Path2Models BMID000000140279: Xylene degradation
Organism: Mycobacterium bovis BCG str. Mexico
5 reactions and 14 genes.
The model assigns no subsystems; reactions are grouped by the KEGG pathway of their KEGG reaction, so a group may be only a fragment of its pathway. Arrows are two-way because the pipeline did not curate directions.

- H2O + 2-Hydroxy-2,4-pentadienoate <-> 4-hydroxy-2-oxopentanoate in the intracellular. R02601 (EC 4.2.1.-, 4.2.1.80), encoded by BCGMEX_3598c. KEGG R02601.
- pyruvate + acetaldehyde <-> 4-hydroxy-2-oxopentanoate in the intracellular. 4-hydroxy-2-oxopentanoate pyruvate-lyase (acetaldehyde-forming) (EC 4.1.3.39), encoded by BCGMEX_3532c or BCGMEX_3596c or MetaCyc_GJXR_3575_MONOMER or MetaCyc_GJXR_3639_MONOMER. KEGG R00750.
- H(+) + NADH(2-) + acetyl-CoA(4-) <-> CoA + acetaldehyde + NAD(+) in the intracellular. acetaldehyde:NAD+ oxidoreductase (CoA-acetylating) (EC 1.2.1.10), encoded by BCGMEX_3597c or MetaCyc_GJXR_156_MONOMER or MetaCyc_GJXR_231_MONOMER or MetaCyc_GJXR_232_MONOMER or MetaCyc_GJXR_473_MONOMER or MetaCyc_GJXR_800_MONOMER or MetaCyc_GJXR_2912_MONOMER or MetaCyc_GJXR_3640_MONOMER. KEGG R00228.
- 2-Hydroxy-cis-hex-2,4-dienoate + H2O <-> 4-hydroxy-2-oxohexanoate in the intracellular. R05297 (EC 4.2.1.132, 4.2.1.80), encoded by BCGMEX_3598c or MetaCyc_GJXR_3641_MONOMER. KEGG R05297, R05864.
- pyruvate + propanal <-> 4-hydroxy-2-oxohexanoate in the intracellular. R05298 (EC 4.1.3.-, 4.1.3.39), encoded by BCGMEX_3532c or BCGMEX_3596c or MetaCyc_GJXR_3639_MONOMER. KEGG R05298.

Genes: BCGMEX_3532c, BCGMEX_3596c, MetaCyc_GJXR_3575_MONOMER, MetaCyc_GJXR_3639_MONOMER, BCGMEX_3598c, BCGMEX_3597c, MetaCyc_GJXR_156_MONOMER, MetaCyc_GJXR_231_MONOMER, MetaCyc_GJXR_232_MONOMER, MetaCyc_GJXR_473_MONOMER, MetaCyc_GJXR_800_MONOMER, MetaCyc_GJXR_2912_MONOMER, MetaCyc_GJXR_3640_MONOMER, MetaCyc_GJXR_3641_MONOMER